Path2Models BMID000000140966: Biosynthesis of vancomycin group antibiotics
Organism: Chloroflexus aurantiacus (strain ATCC 29366 / DSM 635 / J-10-fl)
1 reaction and 3 genes.
The model assigns no subsystems; reactions are grouped by the KEGG pathway of their KEGG reaction, so a group may be only a fragment of its pathway. Arrows are two-way because the pipeline did not curate directions.

1. dTDPglucose 4,6-hydro-lyase, EC 4.2.1.46
   H2O + dTDP-4-dehydro-6-deoxy-alpha-D-glucose <=> dTDP-alpha-D-glucose  (intracellular)
   Genes: Caur_1217 or Caur_2312 or MetaCyc_GIXU_2351_MONOMER

Genes: Caur_1217, Caur_2312, MetaCyc_GIXU_2351_MONOMER